Caccosoma_faecigallinarum_corn_gapFilled_adapted (ParkinsonLab/Chicken_microbiome): folate polyglutamylation
Organism: an organism or community that the file does not name
3 reactions and 2 genes.

1. Formate:tetrahydrofolate ligase (ADP-forming), EC 6.3.4.3
   ATP + Tetrahydrofolate + Formate -> ADP + Phosphate + 10-Formyltetrahydrofolate  (cytosol)
   Genes: k141_218_36130_34475

2. 5,10-Methylenetetrahydrofolate:glycine hydroxymethyltransferase, EC 2.1.2.1
   H2O + Glycine + 5-10-Methylenetetrahydrofolate <-> Tetrahydrofolate + L-Serine  (cytosol)
   Genes: k141_99_2202_3407

3. 5,10-methylenetetrahydromethanopterin:glycine hydroxymethyltransferase, EC 2.1.2.1
   L-Serine + H4MPT -> H2O + Glycine + 5,10-Methylenetetrahydromethanopterin  (cytosol)
   Genes: k141_99_2202_3407 Closed in the default model.

Genes: k141_218_36130_34475, k141_99_2202_3407